Generic genome-scale metabolic model of Homo sapiens (vttresearch/Comp2GPR): Reactions with no subsystem (part 8 of 11)
Organism: Homo sapiens
1522 reactions and 1083 genes.

reaction | equation | compartment | EC | gene rule | PMID
Steryl-ester acylhydrolase | cholesterol-ester-10,13,16,19-docosa + H2O -> 10,13,16,19-docosatetraenoic acid + cholesterol + H+ | lysosome | 3.1.1.13 | LIPA or CEL | -
cholesterol-ester pool formation and breakdown | cholesterol-ester pool <-> 0.0004 cholesterol-ester-10,13,16,19-docosa + 0.0004 cholesterol-ester-10,13,16-docosa + 0.0004 cholesterol-ester-10-hepta + 0.0004 cholesterol-ester-11,14,17-eico + 0.0004 cholesterol-ester-11,14-eicosa + 0.0004 cholesterol-ester-11-docose + 0.0004 cholesterol-ester-11-eico + 0.0004 cholesterol-ester-12,15,18,21-tetracosa + 0.0004 cholesterol-ester-13,16,19-doco + 0.0004 cholesterol-ester-13,16-docosa + 0.0004 cholesterol-ester-13-docose + 0.0004 cholesterol-ester-13-eicose + 0.0004 cholesterol-ester-13-octade + 0.0004 cholesterol-ester-15-tetra + 0.0278 cholesterol-ester-4,7,10,13,16,19-doco + 0.0038 cholesterol-ester-4,7,10,13,16-docosa + 0.0116 cholesterol-ester-5,8,11,14,17-eico + 0.0004 cholesterol-ester-5,8,11-eico + 0.0004 cholesterol-ester-5-tetra + 0.0004 cholesterol-ester-6,9,12,15,18,21-tetra + 0.0004 cholesterol-ester-6,9,12,15,18-tetraco + 0.0025 cholesterol-ester-6,9,12,15-octa + 0.0004 cholesterol-ester-6,9-octa + 0.0059 cholesterol-ester-7,10,13,16,19-docosa + 0.0014 cholesterol-ester-7,10,13,16-docosa + 0.0004 cholesterol-ester-7-hexa + 0.0004 cholesterol-ester-7-octade + 0.0004 cholesterol-ester-7-tetrade + 0.0115 cholesterol-ester-8,11,14,17-eico + 0.0004 cholesterol-ester-8,11-eico + 0.0004 cholesterol-ester-9,12,15,18,21-tetra + 0.0004 cholesterol-ester-9,12,15,18-tetraco + 0.0004 cholesterol-ester-9-eicose + 0.0004 cholesterol-ester-9-heptade + 0.0004 cholesterol-ester-9-octa + 0.0004 cholesterol-ester-9-tetrade + 0.1083 cholesterol-ester-arach + 0.025 cholesterol-ester-cis-vac + 0.0215 cholesterol-ester-dihomo-gamma + 0.0004 cholesterol-ester-docosa + 0.0004 cholesterol-ester-eico + 0.0029 cholesterol-ester-gamma-lin + 0.0004 cholesterol-ester-heneico + 0.0004 cholesterol-ester-hepta + 0.0004 cholesterol-ester-hexacosa + 0.0004 cholesterol-ester-hexecose + 0.0004 cholesterol-ester-laur + 0.1915 cholesterol-ester-lin + 0.0084 cholesterol-ester-linolen + 0.0133 cholesterol-ester-myrist + 0.0004 cholesterol-ester-nanode + 0.1545 cholesterol-ester-ol + 0.222 cholesterol-ester-palm + 0.0219 cholesterol-ester-palmn + 0.0004 cholesterol-ester-penta + 0.1498 cholesterol-ester-stea + 0.0004 cholesterol-ester-tetraco + 0.0004 cholesterol-ester-trico + 0.0004 cholesterol-ester-tridec | lysosome | - | - | -
Steryl-ester acylhydrolase | cholesterol-ester-10,13,16-docosa + H2O -> 10,13,16-docosatriynoic acid + cholesterol + H+ | lysosome | 3.1.1.13 | LIPA or CEL | -
Steryl-ester acylhydrolase | cholesterol-ester-10-hepta + H2O -> (10Z)-heptadecenoic acid + cholesterol + H+ | lysosome | 3.1.1.13 | LIPA or CEL | -
Steryl-ester acylhydrolase | cholesterol-ester-11,14,17-eico + H2O -> (11Z,14Z,17Z)-eicosatrienoic acid + cholesterol + H+ | lysosome | 3.1.1.13 | LIPA or CEL | -
Steryl-ester acylhydrolase | cholesterol-ester-11-docose + H2O -> cholesterol + cis-cetoleic acid + H+ | lysosome | 3.1.1.13 | LIPA or CEL | -
Steryl-ester acylhydrolase | cholesterol-ester-11-eico + H2O -> cholesterol + cis-gondoic acid + H+ | lysosome | 3.1.1.13 | LIPA or CEL | -
Steryl-ester acylhydrolase | cholesterol-ester-12,15,18,21-tetracosa + H2O -> 12,15,18,21-tetracosatetraenoic acid + cholesterol + H+ | lysosome | 3.1.1.13 | LIPA or CEL | -
Steryl-ester acylhydrolase | cholesterol-ester-13,16,19-doco + H2O -> 13,16,19-docosatrienoic acid + cholesterol + H+ | lysosome | 3.1.1.13 | LIPA or CEL | -
Steryl-ester acylhydrolase | cholesterol-ester-13,16-docosa + H2O -> (13Z,16Z)-docosadienoic acid + cholesterol + H+ | lysosome | 3.1.1.13 | LIPA or CEL | -
Steryl-ester acylhydrolase | cholesterol-ester-13-eicose + H2O -> (13Z)-eicosenoic acid + cholesterol + H+ | lysosome | 3.1.1.13 | LIPA or CEL | -
Steryl-ester acylhydrolase | cholesterol-ester-13-octade + H2O -> (13Z)-octadecenoic acid + cholesterol + H+ | lysosome | 3.1.1.13 | LIPA or CEL | -
Steryl-ester acylhydrolase | cholesterol-ester-15-tetra + H2O -> cholesterol + H+ + nervonic acid | lysosome | 3.1.1.13 | LIPA or CEL | -
Steryl-ester acylhydrolase | cholesterol-ester-4,7,10,13,16,19-doco + H2O -> cholesterol + DHA + H+ | lysosome | 3.1.1.13 | LIPA or CEL | -
Steryl-ester acylhydrolase | cholesterol-ester-4,7,10,13,16-docosa + H2O -> (4Z,7Z,10Z,13Z,16Z)-DPA + cholesterol + H+ | lysosome | 3.1.1.13 | LIPA or CEL | -
Steryl-ester acylhydrolase | cholesterol-ester-5,8,11-eico + H2O -> cholesterol + H+ + mead acid | lysosome | 3.1.1.13 | LIPA or CEL | -
Steryl-ester acylhydrolase | cholesterol-ester-5-tetra + H2O -> cholesterol + H+ + physeteric acid | lysosome | 3.1.1.13 | LIPA or CEL | -
Steryl-ester acylhydrolase | cholesterol-ester-6,9,12,15,18,21-tetra + H2O -> (6Z,9Z,12Z,15Z,18Z,21Z)-THA + cholesterol + H+ | lysosome | 3.1.1.13 | LIPA or CEL | -
Steryl-ester acylhydrolase | cholesterol-ester-6,9,12,15,18-tetraco + H2O -> (6Z,9Z,12Z,15Z,18Z)-TPA + cholesterol + H+ | lysosome | 3.1.1.13 | LIPA or CEL | -
Steryl-ester acylhydrolase | cholesterol-ester-6,9,12,15-octa + H2O -> cholesterol + H+ + stearidonic acid | lysosome | 3.1.1.13 | LIPA or CEL | -
Steryl-ester acylhydrolase | cholesterol-ester-6,9-octa + H2O -> (6Z,9Z)-octadecadienoic acid + cholesterol + H+ | lysosome | 3.1.1.13 | LIPA or CEL | -
Steryl-ester acylhydrolase | cholesterol-ester-7,10,13,16-docosa + H2O -> adrenic acid + cholesterol + H+ | lysosome | 3.1.1.13 | LIPA or CEL | -
Steryl-ester acylhydrolase | cholesterol-ester-7-hexa + H2O -> 7-palmitoleic acid + cholesterol + H+ | lysosome | 3.1.1.13 | LIPA or CEL | -
Steryl-ester acylhydrolase | cholesterol-ester-7-octade + H2O -> (7Z)-octadecenoic acid + cholesterol + H+ | lysosome | 3.1.1.13 | LIPA or CEL | -
Steryl-ester acylhydrolase | cholesterol-ester-7-tetrade + H2O -> (7Z)-tetradecenoic acid + cholesterol + H+ | lysosome | 3.1.1.13 | LIPA or CEL | -
Steryl-ester acylhydrolase | cholesterol-ester-8,11,14,17-eico + H2O -> cholesterol + H+ + omega-3-arachidonic acid | lysosome | 3.1.1.13 | LIPA or CEL | -
Steryl-ester acylhydrolase | cholesterol-ester-8,11-eico + H2O -> 8,11-eicosadienoic acid + cholesterol + H+ | lysosome | 3.1.1.13 | LIPA or CEL | -
Steryl-ester acylhydrolase | cholesterol-ester-9,12,15,18,21-tetra + H2O -> (9Z,12Z,15Z,18Z,21Z)-TPA + cholesterol + H+ | lysosome | 3.1.1.13 | LIPA or CEL | -
Steryl-ester acylhydrolase | cholesterol-ester-9,12,15,18-tetraco + H2O -> (9Z,12Z,15Z,18Z)-TTA + cholesterol + H+ | lysosome | 3.1.1.13 | LIPA or CEL | -
Steryl-ester acylhydrolase | cholesterol-ester-9-eicose + H2O -> 9-eicosenoic acid + cholesterol + H+ | lysosome | 3.1.1.13 | LIPA or CEL | -
Steryl-ester acylhydrolase | cholesterol-ester-9-heptade + H2O -> 9-heptadecylenic acid + cholesterol + H+ | lysosome | 3.1.1.13 | LIPA or CEL | -
Steryl-ester acylhydrolase | cholesterol-ester-9-octa + H2O -> cholesterol + elaidate + H+ | lysosome | 3.1.1.13 | LIPA or CEL | -
Steryl-ester acylhydrolase | cholesterol-ester-9-tetrade + H2O -> (9E)-tetradecenoic acid + cholesterol + H+ | lysosome | 3.1.1.13 | LIPA or CEL | -
Steryl-ester acylhydrolase | cholesterol-ester-arach + H2O -> arachidonate + cholesterol + H+ | lysosome | 3.1.1.13 | LIPA or CEL | 11230747, 8112342
Steryl-ester acylhydrolase | cholesterol-ester-cis-vac + H2O -> cholesterol + cis-vaccenic acid + H+ | lysosome | 3.1.1.13 | LIPA or CEL | -
Steryl-ester acylhydrolase | cholesterol-ester-gamma-lin + H2O -> cholesterol + gamma-linolenate + H+ | lysosome | 3.1.1.13 | LIPA or CEL | -
Steryl-ester acylhydrolase | cholesterol-ester-heneico + H2O -> cholesterol + H+ + heneicosanoic acid | lysosome | 3.1.1.13 | LIPA or CEL | -
Steryl-ester acylhydrolase | cholesterol-ester-hexacosa + H2O -> cerotic acid + cholesterol + H+ | lysosome | 3.1.1.13 | LIPA or CEL | -
Steryl-ester acylhydrolase | cholesterol-ester-hexecose + H2O -> cholesterol + H+ + ximenic acid | lysosome | 3.1.1.13 | LIPA or CEL | -
Steryl-ester acylhydrolase | cholesterol-ester-lin + H2O -> cholesterol + H+ + linoleate | lysosome | 3.1.1.13 | LIPA or CEL | 11230747, 8112342
Steryl-ester acylhydrolase | cholesterol-ester-linolen + H2O -> cholesterol + H+ + linolenate | lysosome | 3.1.1.13 | LIPA or CEL | -
Steryl-ester acylhydrolase | cholesterol-ester-nanode + H2O -> cholesterol + H+ + nonadecylic acid | lysosome | 3.1.1.13 | LIPA or CEL | -
Steryl-ester acylhydrolase | cholesterol-ester-ol + H2O -> cholesterol + H+ + oleate | lysosome | 3.1.1.13 | LIPA or CEL | 11230747, 8112342
Steryl-ester acylhydrolase | cholesterol-ester-palm + H2O -> cholesterol + H+ + palmitate | lysosome | 3.1.1.13 | LIPA or CEL | 11230747, 8112342
Steryl-ester acylhydrolase | cholesterol-ester-palmn + H2O -> cholesterol + H+ + palmitolate | lysosome | 3.1.1.13 | LIPA or CEL | -
Steryl-ester acylhydrolase | cholesterol-ester-stea + H2O -> cholesterol + H+ + stearate | lysosome | 3.1.1.13 | LIPA or CEL | 11230747, 8112342
Steryl-ester acylhydrolase | cholesterol-ester-tetraco + H2O -> cholesterol + H+ + lignocerate | lysosome | 3.1.1.13 | LIPA or CEL | -
Steryl-ester acylhydrolase | cholesterol-ester-trico + H2O -> cholesterol + H+ + tricosanoic acid | lysosome | 3.1.1.13 | LIPA or CEL | -
Steryl-ester acylhydrolase | cholesterol-ester-tridec + H2O -> cholesterol + H+ + tridecylic acid | lysosome | 3.1.1.13 | LIPA or CEL | -
cholesterol-ester plasma pool to cholesterol-ester-10,13,16,19-docosa conversion | cholesterol-ester plasma pool <-> 0.0001 cholesterol-ester-10,13,16,19-docosa + 0.0001 cholesterol-ester-10,13,16-docosa + 0.0001 cholesterol-ester-10-hepta + 0.0001 cholesterol-ester-11,14,17-eico + 0.0001 cholesterol-ester-11,14-eicosa + 0.0001 cholesterol-ester-11-docose + 0.0001 cholesterol-ester-11-eico + 0.0001 cholesterol-ester-12,15,18,21-tetracosa + 0.0001 cholesterol-ester-13,16,19-doco + 0.0001 cholesterol-ester-13,16-docosa + 0.0001 cholesterol-ester-13-docose + 0.0001 cholesterol-ester-13-eicose + 0.0001 cholesterol-ester-13-octade + 0.0001 cholesterol-ester-15-tetra + 0.0041 cholesterol-ester-4,7,10,13,16,19-doco + 0.0001 cholesterol-ester-4,7,10,13,16-docosa + 0.0071 cholesterol-ester-5,8,11,14,17-eico + 0.0001 cholesterol-ester-5,8,11-eico + 0.0001 cholesterol-ester-5-tetra + 0.0001 cholesterol-ester-6,9,12,15,18,21-tetra + 0.0001 cholesterol-ester-6,9,12,15,18-tetraco + 0.0001 cholesterol-ester-6,9,12,15-octa + 0.0001 cholesterol-ester-6,9-octa + 0.0001 cholesterol-ester-7,10,13,16,19-docosa + 0.0001 cholesterol-ester-7,10,13,16-docosa + 0.0406 cholesterol-ester-7-hexa + 0.0001 cholesterol-ester-7-octade + 0.0001 cholesterol-ester-7-tetrade + 0.0001 cholesterol-ester-8,11,14,17-eico + 0.0001 cholesterol-ester-8,11-eico + 0.0001 cholesterol-ester-9,12,15,18,21-tetra + 0.0001 cholesterol-ester-9,12,15,18-tetraco + 0.0001 cholesterol-ester-9-eicose + 0.0001 cholesterol-ester-9-heptade + 0.0001 cholesterol-ester-9-octa + 0.0001 cholesterol-ester-9-tetrade + 0.0518 cholesterol-ester-arach + 0.0001 cholesterol-ester-cis-vac + 0.005 cholesterol-ester-dihomo-gamma + 0.0001 cholesterol-ester-docosa + 0.0001 cholesterol-ester-eico + 0.0001 cholesterol-ester-gamma-lin + 0.0001 cholesterol-ester-heneico + 0.0001 cholesterol-ester-hepta + 0.0001 cholesterol-ester-hexacosa + 0.0001 cholesterol-ester-hexecose + 0.0001 cholesterol-ester-laur + 0.5254 cholesterol-ester-lin + 0.0061 cholesterol-ester-linolen + 0.0081 cholesterol-ester-myrist + 0.0001 cholesterol-ester-nanode + 0.1958 cholesterol-ester-ol + 0.138 cholesterol-ester-palm + 0.0001 cholesterol-ester-palmn + 0.0001 cholesterol-ester-penta + 0.0132 cholesterol-ester-stea + 0.0001 cholesterol-ester-tetraco + 0.0001 cholesterol-ester-trico + 0.0001 cholesterol-ester-tridec | endoplasmic reticulum | - | - | -
Steryl-ester acylhydrolase | cholesterol-ester-10,13,16,19-docosa + H2O -> 10,13,16,19-docosatetraenoic acid + cholesterol + H+ | endoplasmic reticulum | 3.1.1.13 | LIPA or CEL | -
Fatty acid pool formation and breakdown | fatty acid pool <-> 0.0004 (10Z)-heptadecenoic acid + 0.0004 (11Z,14Z)-eicosadienoic acid + 0.0004 (11Z,14Z,17Z)-eicosatrienoic acid + 0.0004 (13Z)-eicosenoic acid + 0.0004 (13Z)-octadecenoic acid + 0.0004 (13Z,16Z)-docosadienoic acid + 0.0038 (4Z,7Z,10Z,13Z,16Z)-DPA + 0.0004 (6Z,9Z)-octadecadienoic acid + 0.0004 (6Z,9Z,12Z,15Z,18Z)-TPA + 0.0004 (6Z,9Z,12Z,15Z,18Z,21Z)-THA + 0.0004 (7Z)-octadecenoic acid + 0.0004 (7Z)-tetradecenoic acid + 0.0004 (9E)-tetradecenoic acid + 0.0004 (9Z,12Z,15Z,18Z)-TTA + 0.0004 (9Z,12Z,15Z,18Z,21Z)-TPA + 0.0004 10,13,16,19-docosatetraenoic acid + 0.0004 10,13,16-docosatriynoic acid + 0.0004 12,15,18,21-tetracosatetraenoic acid + 0.0004 13,16,19-docosatrienoic acid + 0.0004 7-palmitoleic acid + 0.0004 8,11-eicosadienoic acid + 0.0004 9-eicosenoic acid + 0.0004 9-heptadecylenic acid + 0.0014 adrenic acid + 0.1083 arachidonate + 0.0004 behenic acid + 0.0004 cerotic acid + 0.0004 cis-cetoleic acid + 0.0004 cis-erucic acid + 0.0004 cis-gondoic acid + 0.025 cis-vaccenic acid + 0.0278 DHA + 0.0215 dihomo-gamma-linolenate + 0.0059 DPA + 0.0004 eicosanoate + 0.0004 elaidate + 0.0116 EPA + 0.0029 gamma-linolenate + 0.0004 heneicosanoic acid + 0.0004 lauric acid + 0.0004 lignocerate + 0.1915 linoleate + 0.0084 linolenate + 0.0004 margaric acid + 0.0004 mead acid + 0.0133 myristic acid + 0.0004 nervonic acid + 0.0004 nonadecylic acid + 0.1545 oleate + 0.0115 omega-3-arachidonic acid + 0.222 palmitate + 0.0219 palmitolate + 0.0004 pentadecylic acid + 0.0004 physeteric acid + 0.1498 stearate + 0.0025 stearidonic acid + 0.0004 tricosanoic acid + 0.0004 tridecylic acid + 0.0004 ximenic acid | endoplasmic reticulum | - | - | -
long-chain-fatty-acid-CoA ligase ((10Z)-heptadecenoic acid) | (10Z)-heptadecenoic acid + ATP + CoA -> (10Z)-heptadecenoyl-CoA + AMP + PPi | endoplasmic reticulum | 6.2.1.3 | ACSL4 or ACSBG1 or ACSL3 or ACSBG2 or SLC27A2 or ACSL1 or ACSL6 or ACSL5 | -
long-chain-fatty-acid-CoA ligase ((13Z)-octadecenoic acid) | (13Z)-octadecenoic acid + ATP + CoA -> (13Z)-octadecenoyl-CoA + AMP + PPi | endoplasmic reticulum | 6.2.1.3 | ACSL4 or ACSBG1 or ACSL3 or ACSBG2 or SLC27A2 or ACSL1 or ACSL6 or ACSL5 | -
long-chain-fatty-acid-CoA ligase ((6Z,9Z,12Z,15Z,18Z,21Z)-THA) | (6Z,9Z,12Z,15Z,18Z,21Z)-THA + ATP + CoA -> (6Z,9Z,12Z,15Z,18Z,21Z)-tetracosahexaenoyl-CoA + AMP + PPi | endoplasmic reticulum | 6.2.1.3 | ACSL4 or ACSBG1 or ACSL3 or ACSBG2 or SLC27A2 or ACSL1 or ACSL6 or ACSL5 | 9784915, 9784915
long-chain-fatty-acid-CoA ligase ((7Z)-tetradecenoic acid) | (7Z)-tetradecenoic acid + ATP + CoA -> (7Z)-tetradecenoyl-CoA + AMP + PPi | endoplasmic reticulum | 6.2.1.3 | ACSL4 or ACSBG1 or ACSL3 or ACSBG2 or SLC27A2 or ACSL1 or ACSL6 or ACSL5 | -
long-chain-fatty-acid-CoA ligase ((9E)-tetradecenoic acid) | (9E)-tetradecenoic acid + ATP + CoA -> (9E)-tetradecenoyl-CoA + AMP + PPi | endoplasmic reticulum | 6.2.1.3 | ACSL4 or ACSBG1 or ACSL3 or ACSBG2 or SLC27A2 or ACSL1 or ACSL6 or ACSL5 | -
long-chain-fatty-acid-CoA ligase ((9Z,12Z,15Z,18Z)-TTA) | (9Z,12Z,15Z,18Z)-TTA + ATP + CoA -> (9Z,12Z,15Z,18Z)-tetracosatetraenoyl-CoA + AMP + PPi | endoplasmic reticulum | 6.2.1.3 | ACSL4 or ACSBG1 or ACSL3 or ACSBG2 or SLC27A2 or ACSL1 or ACSL6 or ACSL5 | -
long-chain-fatty-acid-CoA ligase (7-palmitoleic acid) | 7-palmitoleic acid + ATP + CoA -> 7-hexadecenoyl-CoA + AMP + PPi | endoplasmic reticulum | 6.2.1.3 | ACSL4 or ACSBG1 or ACSL3 or ACSBG2 or SLC27A2 or ACSL1 or ACSL6 or ACSL5 | -
long-chain-fatty-acid-CoA ligase (8,11-eicosadienoic acid) | 8,11-eicosadienoic acid + ATP + CoA -> (8Z,11Z)-eicosadienoyl-CoA + AMP + PPi | endoplasmic reticulum | 6.2.1.3 | ACSL4 or ACSBG1 or ACSL3 or ACSBG2 or SLC27A2 or ACSL1 or ACSL6 or ACSL5 | -
long-chain-fatty-acid-CoA ligase (9-eicosenoic acid) | 9-eicosenoic acid + ATP + CoA -> 9-eicosenoyl-CoA + AMP + PPi | endoplasmic reticulum | 6.2.1.3 | ACSL4 or ACSBG1 or ACSL3 or ACSBG2 or SLC27A2 or ACSL1 or ACSL6 or ACSL5 | -
long-chain-fatty-acid-CoA ligase (9-heptadecylenic acid) | 9-heptadecylenic acid + ATP + CoA -> 9-heptadecenoyl-CoA + AMP + PPi | endoplasmic reticulum | 6.2.1.3 | ACSL4 or ACSBG1 or ACSL3 or ACSBG2 or SLC27A2 or ACSL1 or ACSL6 or ACSL5 | -
prostaglandin-endoperoxide synthase (arachidonate) | arachidonate + H+ + NADPH + O2 -> 15(R)-HETE + H2O + NADP+ | endoplasmic reticulum | 1.14.99.1 | PTGS2 or PTGS1 | -
arachidonate 5-lipoxygenase (15(R)-HETE) | 15(R)-HETE + O2 -> (5S,6S)-epoxy-(15R)-hydroxy-ETE + H2O | endoplasmic reticulum | 1.13.11.34 | ALOX5 | 11323741, 11323741, 9870464
microsomal epoxide hydrolase ((5S,6S)-epoxy-(15R)-hydroxy-ETE) | (5S,6S)-epoxy-(15R)-hydroxy-ETE + H2O <-> 15-epi-lipoxin A4 | endoplasmic reticulum | 3.3.2.9, 3.3.2.10 | EPHX2 or EPHX1 | 11323741, 9870464, 11323741
microsomal epoxide hydrolase ((5S,6S)-epoxy-(15R)-hydroxy-ETE) | (5S,6S)-epoxy-(15R)-hydroxy-ETE + H2O <-> 15-epi-lipoxin B4 | endoplasmic reticulum | 3.3.2.9, 3.3.2.10 | EPHX2 or EPHX1 | 11323741, 11323741, 9870464
long-chain-fatty-acid-CoA ligase (cis-vaccenic acid) | ATP + cis-vaccenic acid + CoA -> AMP + cis-vaccenoyl-CoA + PPi | endoplasmic reticulum | 6.2.1.3 | ACSL4 or ACSBG1 or ACSL3 or ACSBG2 or SLC27A2 or ACSL1 or ACSL6 or ACSL5 | -
MAR20025 | DHA + O2 + FMNH2 -> FMN + H2O + 21-hydroxy-(4Z,7Z,10Z,13Z,16Z,19Z)-docosahexaenoate | endoplasmic reticulum | 1.14.14.1 | CYP2E1 | -
prostaglandin-endoperoxide synthase (dihomo-gamma-linolenate) | dihomo-gamma-linolenate + 2 O2 -> prostaglandin G1 | endoplasmic reticulum | 1.14.99.1 | PTGS2 or PTGS1 | 9115911, 9732298
prostaglandin-endoperoxide synthase (prostaglandin G1) | 2 H+ + prostaglandin G1 <-> H2O + prostaglandin H1 | endoplasmic reticulum | 1.14.99.1 | PTGS2 or PTGS1 | -
long-chain-fatty-acid-CoA ligase (elaidate) | ATP + CoA + elaidate -> (9E)-octadecenoyl-CoA + AMP + PPi | endoplasmic reticulum | 6.2.1.3 | ACSL4 or ACSBG1 or ACSL3 or ACSBG2 or SLC27A2 or ACSL1 or ACSL6 or ACSL5 | -
MAR20023 | EPA + O2 + FMNH2 -> FMN + H2O + 19-hydroxy-(5Z,8Z,11Z,14Z,17Z)-eicosapentaenoate | endoplasmic reticulum | 1.14.14.1 | CYP2E1 | -
MAR20027 | lauric acid + O2 + FMNH2 -> FMN + H2O + 11-hydroxydodecanoate | endoplasmic reticulum | 1.14.14.1 | CYP2E1 | -
long-chain-fatty-acid-CoA ligase (mead acid) | ATP + CoA + mead acid -> (5Z,8Z,11Z)-eicosatrienoyl-CoA + AMP + PPi | endoplasmic reticulum | 6.2.1.3 | ACSL4 or ACSBG1 or ACSL3 or ACSBG2 or SLC27A2 or ACSL1 or ACSL6 or ACSL5 | -
MAR20021 | mead acid + O2 + FMNH2 -> FMN + H2O + 19-hydroxy-(5Z,8Z,11Z)-eicosatrienoate | endoplasmic reticulum | 1.14.14.1 | CYP2E1 | -
MAR20029 | myristic acid + O2 + FMNH2 -> FMN + H2O + 13-hydroxytetradecanoate | endoplasmic reticulum | 1.14.14.1 | CYP2E1 | -
long-chain-fatty-acid-CoA ligase (pentadecylic acid) | ATP + CoA + pentadecylic acid -> AMP + pentadecanoyl-CoA + PPi | endoplasmic reticulum | 6.2.1.3 | ACSL4 or ACSBG1 or ACSL3 or ACSBG2 or SLC27A2 or ACSL1 or ACSL6 or ACSL5 | -
Sterol O-Acyltransferase | (2E)-hexadecenoyl-CoA + cholesterol -> cholesterol-ester-palmn + CoA | endoplasmic reticulum | 2.3.1.26 | SOAT1 or SOAT2 | 2760547, 7822296, 9242919
Steryl-ester acylhydrolase | cholesterol-ester-palmn + H2O -> cholesterol + H+ + palmitolate | endoplasmic reticulum | 3.1.1.13 | LIPA or CEL | 11230747, 8112342
cholesterol-ester pool formation and breakdown | cholesterol-ester pool <-> 0.0004 cholesterol-ester-10,13,16,19-docosa + 0.0004 cholesterol-ester-10,13,16-docosa + 0.0004 cholesterol-ester-10-hepta + 0.0004 cholesterol-ester-11,14,17-eico + 0.0004 cholesterol-ester-11,14-eicosa + 0.0004 cholesterol-ester-11-docose + 0.0004 cholesterol-ester-11-eico + 0.0004 cholesterol-ester-12,15,18,21-tetracosa + 0.0004 cholesterol-ester-13,16,19-doco + 0.0004 cholesterol-ester-13,16-docosa + 0.0004 cholesterol-ester-13-docose + 0.0004 cholesterol-ester-13-eicose + 0.0004 cholesterol-ester-13-octade + 0.0004 cholesterol-ester-15-tetra + 0.0278 cholesterol-ester-4,7,10,13,16,19-doco + 0.0038 cholesterol-ester-4,7,10,13,16-docosa + 0.0116 cholesterol-ester-5,8,11,14,17-eico + 0.0004 cholesterol-ester-5,8,11-eico + 0.0004 cholesterol-ester-5-tetra + 0.0004 cholesterol-ester-6,9,12,15,18,21-tetra + 0.0004 cholesterol-ester-6,9,12,15,18-tetraco + 0.0025 cholesterol-ester-6,9,12,15-octa + 0.0004 cholesterol-ester-6,9-octa + 0.0059 cholesterol-ester-7,10,13,16,19-docosa + 0.0014 cholesterol-ester-7,10,13,16-docosa + 0.0004 cholesterol-ester-7-hexa + 0.0004 cholesterol-ester-7-octade + 0.0004 cholesterol-ester-7-tetrade + 0.0115 cholesterol-ester-8,11,14,17-eico + 0.0004 cholesterol-ester-8,11-eico + 0.0004 cholesterol-ester-9,12,15,18,21-tetra + 0.0004 cholesterol-ester-9,12,15,18-tetraco + 0.0004 cholesterol-ester-9-eicose + 0.0004 cholesterol-ester-9-heptade + 0.0004 cholesterol-ester-9-octa + 0.0004 cholesterol-ester-9-tetrade + 0.1083 cholesterol-ester-arach + 0.025 cholesterol-ester-cis-vac + 0.0215 cholesterol-ester-dihomo-gamma + 0.0004 cholesterol-ester-docosa + 0.0004 cholesterol-ester-eico + 0.0029 cholesterol-ester-gamma-lin + 0.0004 cholesterol-ester-heneico + 0.0004 cholesterol-ester-hepta + 0.0004 cholesterol-ester-hexacosa + 0.0004 cholesterol-ester-hexecose + 0.0004 cholesterol-ester-laur + 0.1915 cholesterol-ester-lin + 0.0084 cholesterol-ester-linolen + 0.0133 cholesterol-ester-myrist + 0.0004 cholesterol-ester-nanode + 0.1545 cholesterol-ester-ol + 0.222 cholesterol-ester-palm + 0.0219 cholesterol-ester-palmn + 0.0004 cholesterol-ester-penta + 0.1498 cholesterol-ester-stea + 0.0004 cholesterol-ester-tetraco + 0.0004 cholesterol-ester-trico + 0.0004 cholesterol-ester-tridec | endoplasmic reticulum | - | - | -
Steryl-ester acylhydrolase | cholesterol-ester-10,13,16-docosa + H2O -> 10,13,16-docosatriynoic acid + cholesterol + H+ | endoplasmic reticulum | 3.1.1.13 | LIPA or CEL | -
Steryl-ester acylhydrolase | cholesterol-ester-10-hepta + H2O -> (10Z)-heptadecenoic acid + cholesterol + H+ | endoplasmic reticulum | 3.1.1.13 | LIPA or CEL | -
Steryl-ester acylhydrolase | cholesterol-ester-11,14,17-eico + H2O -> (11Z,14Z,17Z)-eicosatrienoic acid + cholesterol + H+ | endoplasmic reticulum | 3.1.1.13 | LIPA or CEL | -
Steryl-ester acylhydrolase | cholesterol-ester-11-docose + H2O -> cholesterol + cis-cetoleic acid + H+ | endoplasmic reticulum | 3.1.1.13 | LIPA or CEL | -
Steryl-ester acylhydrolase | cholesterol-ester-11-eico + H2O -> cholesterol + cis-gondoic acid + H+ | endoplasmic reticulum | 3.1.1.13 | LIPA or CEL | -
Steryl-ester acylhydrolase | cholesterol-ester-12,15,18,21-tetracosa + H2O -> 12,15,18,21-tetracosatetraenoic acid + cholesterol + H+ | endoplasmic reticulum | 3.1.1.13 | LIPA or CEL | -
Steryl-ester acylhydrolase | cholesterol-ester-13,16,19-doco + H2O -> 13,16,19-docosatrienoic acid + cholesterol + H+ | endoplasmic reticulum | 3.1.1.13 | LIPA or CEL | -
Steryl-ester acylhydrolase | cholesterol-ester-13,16-docosa + H2O -> (13Z,16Z)-docosadienoic acid + cholesterol + H+ | endoplasmic reticulum | 3.1.1.13 | LIPA or CEL | -
Steryl-ester acylhydrolase | cholesterol-ester-13-eicose + H2O -> (13Z)-eicosenoic acid + cholesterol + H+ | endoplasmic reticulum | 3.1.1.13 | LIPA or CEL | -
Steryl-ester acylhydrolase | cholesterol-ester-13-octade + H2O -> (13Z)-octadecenoic acid + cholesterol + H+ | endoplasmic reticulum | 3.1.1.13 | LIPA or CEL | -
Steryl-ester acylhydrolase | cholesterol-ester-15-tetra + H2O -> cholesterol + H+ + nervonic acid | endoplasmic reticulum | 3.1.1.13 | LIPA or CEL | -
Steryl-ester acylhydrolase | cholesterol-ester-4,7,10,13,16,19-doco + H2O -> cholesterol + DHA + H+ | endoplasmic reticulum | 3.1.1.13 | LIPA or CEL | -
Steryl-ester acylhydrolase | cholesterol-ester-4,7,10,13,16-docosa + H2O -> (4Z,7Z,10Z,13Z,16Z)-DPA + cholesterol + H+ | endoplasmic reticulum | 3.1.1.13 | LIPA or CEL | -
Steryl-ester acylhydrolase | cholesterol-ester-5,8,11-eico + H2O -> cholesterol + H+ + mead acid | endoplasmic reticulum | 3.1.1.13 | LIPA or CEL | -
Steryl-ester acylhydrolase | cholesterol-ester-5-tetra + H2O -> cholesterol + H+ + physeteric acid | endoplasmic reticulum | 3.1.1.13 | LIPA or CEL | -
Steryl-ester acylhydrolase | cholesterol-ester-6,9,12,15,18,21-tetra + H2O -> (6Z,9Z,12Z,15Z,18Z,21Z)-THA + cholesterol + H+ | endoplasmic reticulum | 3.1.1.13 | LIPA or CEL | -
Steryl-ester acylhydrolase | cholesterol-ester-6,9,12,15,18-tetraco + H2O -> (6Z,9Z,12Z,15Z,18Z)-TPA + cholesterol + H+ | endoplasmic reticulum | 3.1.1.13 | LIPA or CEL | -
Steryl-ester acylhydrolase | cholesterol-ester-6,9,12,15-octa + H2O -> cholesterol + H+ + stearidonic acid | endoplasmic reticulum | 3.1.1.13 | LIPA or CEL | -
Steryl-ester acylhydrolase | cholesterol-ester-6,9-octa + H2O -> (6Z,9Z)-octadecadienoic acid + cholesterol + H+ | endoplasmic reticulum | 3.1.1.13 | LIPA or CEL | -
Steryl-ester acylhydrolase | cholesterol-ester-7,10,13,16-docosa + H2O -> adrenic acid + cholesterol + H+ | endoplasmic reticulum | 3.1.1.13 | LIPA or CEL | -
Steryl-ester acylhydrolase | cholesterol-ester-7-hexa + H2O -> 7-palmitoleic acid + cholesterol + H+ | endoplasmic reticulum | 3.1.1.13 | LIPA or CEL | -
Steryl-ester acylhydrolase | cholesterol-ester-7-octade + H2O -> (7Z)-octadecenoic acid + cholesterol + H+ | endoplasmic reticulum | 3.1.1.13 | LIPA or CEL | -
Steryl-ester acylhydrolase | cholesterol-ester-7-tetrade + H2O -> (7Z)-tetradecenoic acid + cholesterol + H+ | endoplasmic reticulum | 3.1.1.13 | LIPA or CEL | -
Steryl-ester acylhydrolase | cholesterol-ester-8,11,14,17-eico + H2O -> cholesterol + H+ + omega-3-arachidonic acid | endoplasmic reticulum | 3.1.1.13 | LIPA or CEL | -
Steryl-ester acylhydrolase | cholesterol-ester-8,11-eico + H2O -> 8,11-eicosadienoic acid + cholesterol + H+ | endoplasmic reticulum | 3.1.1.13 | LIPA or CEL | -
Steryl-ester acylhydrolase | cholesterol-ester-9,12,15,18,21-tetra + H2O -> (9Z,12Z,15Z,18Z,21Z)-TPA + cholesterol + H+ | endoplasmic reticulum | 3.1.1.13 | LIPA or CEL | -
Steryl-ester acylhydrolase | cholesterol-ester-9,12,15,18-tetraco + H2O -> (9Z,12Z,15Z,18Z)-TTA + cholesterol + H+ | endoplasmic reticulum | 3.1.1.13 | LIPA or CEL | -
Steryl-ester acylhydrolase | cholesterol-ester-9-eicose + H2O -> 9-eicosenoic acid + cholesterol + H+ | endoplasmic reticulum | 3.1.1.13 | LIPA or CEL | -
Steryl-ester acylhydrolase | cholesterol-ester-9-heptade + H2O -> 9-heptadecylenic acid + cholesterol + H+ | endoplasmic reticulum | 3.1.1.13 | LIPA or CEL | -
Steryl-ester acylhydrolase | cholesterol-ester-9-octa + H2O -> cholesterol + elaidate + H+ | endoplasmic reticulum | 3.1.1.13 | LIPA or CEL | -
Steryl-ester acylhydrolase | cholesterol-ester-9-tetrade + H2O -> (9E)-tetradecenoic acid + cholesterol + H+ | endoplasmic reticulum | 3.1.1.13 | LIPA or CEL | -
Steryl-ester acylhydrolase | cholesterol-ester-arach + H2O -> arachidonate + cholesterol + H+ | endoplasmic reticulum | 3.1.1.13 | LIPA or CEL | 11230747, 8112342
Steryl-ester acylhydrolase | cholesterol-ester-cis-vac + H2O -> cholesterol + cis-vaccenic acid + H+ | endoplasmic reticulum | 3.1.1.13 | LIPA or CEL | -
Steryl-ester acylhydrolase | cholesterol-ester-gamma-lin + H2O -> cholesterol + gamma-linolenate + H+ | endoplasmic reticulum | 3.1.1.13 | LIPA or CEL | 11230747, 8112342
Steryl-ester acylhydrolase | cholesterol-ester-heneico + H2O -> cholesterol + H+ + heneicosanoic acid | endoplasmic reticulum | 3.1.1.13 | LIPA or CEL | -
Steryl-ester acylhydrolase | cholesterol-ester-hexacosa + H2O -> cerotic acid + cholesterol + H+ | endoplasmic reticulum | 3.1.1.13 | LIPA or CEL | -
Steryl-ester acylhydrolase | cholesterol-ester-hexecose + H2O -> cholesterol + H+ + ximenic acid | endoplasmic reticulum | 3.1.1.13 | LIPA or CEL | -
Steryl-ester acylhydrolase | cholesterol-ester-lin + H2O -> cholesterol + H+ + linoleate | endoplasmic reticulum | 3.1.1.13 | LIPA or CEL | 11230747, 8112342
Steryl-ester acylhydrolase | cholesterol-ester-linolen + H2O -> cholesterol + H+ + linolenate | endoplasmic reticulum | 3.1.1.13 | LIPA or CEL | 11230747, 8112342
Steryl-ester acylhydrolase | cholesterol-ester-nanode + H2O -> cholesterol + H+ + nonadecylic acid | endoplasmic reticulum | 3.1.1.13 | LIPA or CEL | -
Steryl-ester acylhydrolase | cholesterol-ester-ol + H2O -> cholesterol + H+ + oleate | endoplasmic reticulum | 3.1.1.13 | LIPA or CEL | 11230747, 8112342
Steryl-ester acylhydrolase | cholesterol-ester-palm + H2O -> cholesterol + H+ + palmitate | endoplasmic reticulum | 3.1.1.13 | LIPA or CEL | 11230747, 8112342
Steryl-ester acylhydrolase | cholesterol-ester-stea + H2O -> cholesterol + H+ + stearate | endoplasmic reticulum | 3.1.1.13 | LIPA or CEL | 11230747, 8112342
Steryl-ester acylhydrolase | cholesterol-ester-tetraco + H2O -> cholesterol + H+ + lignocerate | endoplasmic reticulum | 3.1.1.13 | LIPA or CEL | -
Steryl-ester acylhydrolase | cholesterol-ester-trico + H2O -> cholesterol + H+ + tricosanoic acid | endoplasmic reticulum | 3.1.1.13 | LIPA or CEL | -
Steryl-ester acylhydrolase | cholesterol-ester-tridec + H2O -> cholesterol + H+ + tridecylic acid | endoplasmic reticulum | 3.1.1.13 | LIPA or CEL | -
glycine N-acyltransferase (N-arachidonoylglycine) | CoA + H+ + N-arachidonoylglycine <-> arachidonyl-CoA + glycine | mitochondria | 2.3.1.13 | GLYAT or GLYATL2 or GLYATL1 | 10903396, 10079066
medium-chain acyl-CoA dehydrogenase (arachidonyl-CoA) | arachidonyl-CoA + FAD -> 2-trans-cis,cis,cis,cis-4,8,11,14-eicosapentaenoyl-CoA + FADH2 | mitochondria | 1.3.8.7, 1.3.8.8, 1.3.8.9, 1.3.99.- | ACADVL or ACADL or ACADM or ACAD9 | 10407780, 7775433
enoyl-CoA delta isomerase | 2-trans-cis,cis,cis,cis-4,8,11,14-eicosapentaenoyl-CoA -> trans-3-cis-5,8,11,14-eicosapentaenoyl-CoA | mitochondria | 5.3.3.8 | ECI1 or ECI2 | 7775433, 10407780, 7775433, 10407780
glycine N-acyltransferase (2-methylbutyryl-CoA) | 2-methylbutyryl-CoA + glycine <-> 2-methylbutyrylglycine + CoA + H+ | mitochondria | 2.3.1.13 | GLYAT or GLYATL2 or GLYATL1 | 3707752
5-aminolevulinate synthase (2-amino-3-oxoadipate) | 2-amino-3-oxoadipate + CoA <-> glycine + succinyl-CoA | mitochondria | 2.3.1.37 | ALAS1 or CPNE7 | 7592562
enoyl-CoA hydratase | 3alpha,7alpha,12alpha-trihydroxy-5beta-cholest-24-enoyl-CoA + H2O <-> 24(R),25(R)-varanoyl-CoA | peroxisome | 4.2.1.17 | EHHADH | 10709654
unspecific monooxygenase (1-alkyl-2-lysoglycerol-3-phosphocholine) | 1-alkyl-2-lysoglycerol-3-phosphocholine + H2O -> choline + H+ + 1-Alkyl-Sn-Glycerol 3-Phosphate | cytosol | 1.14.14.1 | - | -
leukotriene-B4 20-monooxygenase (3-(methylthio)propionic acid) | 3-(methylthio)propionic acid <-> Acrylate + Methanethiol | cytosol | 1.14.14.94 | - | 479166
arylesterase (homocysteine-thiolactone) | H2O + homocysteine-thiolactone <-> H+ + homocysteine | cytosol | 3.1.1.2 | PON1 or PON3 or PON2 | 12234471, 11226414
chitin-component hydrolysis | 2 chitin-component + H2O -> chitobiose | extracellular | 3.2.1.14 | CHIT1 or CHIA | 17267599
acyl-CoA oxidase | FAD + cis-6-dodecenoyl-CoA -> FADH2 + trans,cis-lauro-2,6-dienoyl-CoA | peroxisome | 1.3.3.6 | ACOX3 or ACOX1 or ACOX2 | 11356164, 7775433
S-Adenosyl-L-methionine:DNA (cytosine-5-)-methyltransferase | DNA + SAM -> DNA-5-methylcytosine + H+ + SAH | cytosol | 2.1.1.37 | (DNMT3B and DNMT1) or TRDMT1 or DNMT3A or DNMT3L | -
H+ reduction | 2 H+ + 4 NADPH + PAPS -> activated sulphur + 3 H2O + 4 NADP+ + PAP | cytosol | - | - | -
aminoacylase (N-acetyl-L-alanine) | H2O + N-acetyl-L-alanine <-> acetate + alanine | cytosol | 3.5.1.14 | ACY1 | 9518469
S-Adenosyl-L-methionine:histone-L-lysine N6-methyltransferase | H+ + histone-N6-methyl-L-lysine + SAH <-> histone-L-lysine + SAM | nucleus | 2.1.1.354 | (KMT2C and KMT2B) or (KMT2C and KMT2D) or SETD1A or SUV39H1 or DOT1L or EZH2 or EZH1 or NSD2 or KMT5B or ASH1L or KMT2A or KMT5C or SETDB2 or SETD1B or SETDB1 or SETD7 or NSD3 or SUV39H2 or NSD1 or SETMAR or EHMT1 or SETD2 or KMT5A or SMYD3 or EHMT2 | -
oxo-xanthurenate to xanthurenate conversion | H+ + oxo-xanthurenate <-> xanthurenate | cytosol | - | - | 8986443, 8908429
FAM20B glycosaminoglycan xylosylkinase (mannose-1-phosphate) | ATP + mannose-1-phosphate -> ADP + D-mannose-1,6-bisphosphate + H+ | cytosol | 2.7.1.- | FAM20B | 10085245
ITP:D-mannose 6-phosphotransferase | ITP + mannose -> H+ + IDP + mannose-6-phosphate | cytosol | 2.7.1.1 | HKDC1 or HK1 or HK2 or HK3 | 16906315, 7061426, 7150652, 8717435
dATP:D-mannose 6-phosphotransferase | dATP + mannose -> dADP + H+ + mannose-6-phosphate | cytosol | 2.7.1.1 | HKDC1 or HK1 or HK2 or HK3 | 16906315, 7061426, 7150652, 8717435
ITP:D-glucosamine 6-phosphotransferase | glucosamine + ITP -> glucosamine-6-phosphate + H+ + IDP | cytosol | 2.7.1.1 | HK1 or HK2 | 16906315, 7061426, 7150652, 8717435
dATP:D-glucosamine 6-phosphotransferase | dATP + glucosamine -> dADP + glucosamine-6-phosphate + H+ | cytosol | 2.7.1.1 | HKDC1 or HK1 or HK2 | 16906315, 7061426, 7150652, 8717435
CMP-N-acetylneuraminate monooxygenase (CMP-neuNGc) | CMP-neuNGc + H2O + NADP+ -> CMP-N-acetylneuraminate + H+ + NADPH + O2 | cytosol | 1.14.18.2 | - | 10052592, 1964451, 2249689
ST3 beta-galactoside alpha-2,3-sialyltransferase (CMP-N-acetylneuraminate) | CMP-N-acetylneuraminate + GA1 -> CMP + GM1 + H+ | cytosol | 2.4.3.9 | ST3GAL5 | -
ST8 alpha-N-acetyl-neuraminide alpha-2,8-sialyltransferase (CMP-N-acetylneuraminate) | CMP-N-acetylneuraminate + GD1a -> CMP + GT1b + H+ | cytosol | 2.4.3.8 | ST8SIA1 | -
exo-alpha-sialidase (GT1b) | GT1b + H2O -> GD1b + N-acetylneuraminate | cytosol | 3.2.1.18 | NEU2 or NEU3 or NEU4 or NEU1 | -
ST8 alpha-N-acetyl-neuraminide alpha-2,8-sialyltransferase (CMP-N-acetylneuraminate) | CMP-N-acetylneuraminate + GT1a -> CMP + GQ1b + H+ | cytosol | 2.4.3.8 | ST8SIA1 | -
exo-alpha-sialidase (GQ1b) | GQ1b + H2O -> GT1b + N-acetylneuraminate | cytosol | 3.2.1.18 | NEU2 or NEU3 or NEU4 or NEU1 | -
4a-hydroxytetrahydrobiopterin dehydratase (4alpha-hydroxytetrahydrobiopterin) | 4alpha-hydroxytetrahydrobiopterin <-> H2O + O2-4a-cyclic-tetrahydrobiopterin | nucleus | 4.2.1.96 | PCBD2 or PCBD1 | 10727395, 8921004, 10727395, 10727395, 10727395
4a-hydroxytetrahydrobiopterin dehydratase (O2-4a-cyclic-tetrahydrobiopterin) | O2-4a-cyclic-tetrahydrobiopterin <-> quinonoid dihydrobiopterin | nucleus | 4.2.1.96 | PCBD2 or PCBD1 | 8921004
4a-hydroxytetrahydrobiopterin hydro-lyase | 4alpha-hydroxytetrahydrobiopterin <-> H2O + quinonoid dihydrobiopterin | nucleus | 4.2.1.96 | PCBD2 or PCBD1 | 1988938, 1355046, 10727395
S-Adenosyl-L-methionine:amine N-methyltransferase | N-methylserotonin + SAM <-> bufotenine + 2 H+ + SAH | cytosol | 2.1.1.49 | INMT | -
5-aminolevulinate synthase (2-amino-3-oxoadipate) | 2-amino-3-oxoadipate + H+ -> 5-aminolevulinate + CO2 | mitochondria | 2.3.1.37 | ALAS1 or ALAS2 or CPNE7 | 7592562
bilirubin-glucuronoside:bilirubin-glucuronoside D-glucuronosyltransferase | bilirubin + bilirubin-bisglucuronoside -> 2 bilirubin-monoglucuronoside | endoplasmic reticulum | - | - | -
uroporphyrin III to uroporphyrinogen III conversion | 6 H+ + uroporphyrin III <-> uroporphyrinogen III | cytosol | - | - | 11281297
uroporphyrin I to uroporphyrinogen III conversion | 6 H+ + uroporphyrin I <-> uroporphyrinogen III | cytosol | - | - | 11281297
coproporphyrin III to coproporphyrinogen III conversion | coproporphyrin III + 6 H+ <-> coproporphyrinogen III | cytosol | - | - | 11281297
coproporphyrin I to coproporphyrinogen I conversion | coproporphyrin I + 6 H+ <-> coproporphyrinogen I | cytosol | - | - | 11281297
3alpha-hydroxysteroid 3-dehydrogenase (Si-specific) (H2S2O3) | H2O + H2S2O3 -> 2 H+ + H2S + sulfate | cytosol | 1.1.1.50 | - | -
aldehyde dehydrogenase [NAD(P)(+)] (SAM) | SAM -> activated methyl group + SAH | cytosol | 1.2.1.5 | ALDH3B1 or ALDH3B2 or ALDH1A3 | -
NH4+ to H+ conversion | NH4+ <-> H+ + NH3 | cytosol | - | - | -
NH4+ to H+ conversion | NH4+ <-> H+ + NH3 | extracellular | - | - | -
glycyl-tRNA(gly) phosphorylation | 315 ATP + 5 glycyl-tRNA(gly) + 316 H2O + 8 L-alanyl-tRNA(ala) + 3 L-asparaginyl-tRNA(asn) + 7 L-aspartyl-tRNA(asp) + 5 L-cysteinyl-tRNA(cys) + 5 L-glutaminyl-tRNA(gln) + 10 L-glutamyl-tRNA(glu) + L-histidyl-tRNA(his) + 4 L-isoleucyl-tRNA(ile) + 6 L-leucyl-tRNA(leu) + 12 L-lysyl-tRNA(lys) + 3 L-methionyl-tRNA(met) + 9 L-phenylalanyl-tRNA(phe) + 3 L-prolyl-tRNA(pro) + 7 L-seryl-tRNA(ser) + 4 L-threonyl-tRNA(thr) + L-tryptophanyl-tRNA(trp) + L-tyrosyl-tRNA(tyr) + 11 L-valyl-tRNA(val) -> 315 ADP + 415 H+ + 315 Pi + thioredoxin + 8 tRNA(ala) + 3 tRNA(asn) + 7 tRNA(asp) + 5 tRNA(cys) + 5 tRNA(gln) + 10 tRNA(glu) + 5 tRNA(gly) + tRNA(his) + 4 tRNA(ile) + 6 tRNA(leu) + 12 tRNA(lys) + 3 tRNA(met) + 9 tRNA(phe) + 3 tRNA(pro) + 7 tRNA(ser) + 4 tRNA(thr) + tRNA(trp) + tRNA(tyr) + 11 tRNA(val) | cytosol | - | - | 14702039, 15164053, 16097034, 1874447, 1998498, 2176490, 2785919, 3170595
methionine sulfoxide reductase A (oxidized thioredoxin) | H2O + oxidized thioredoxin + peptide-L-methionine <-> peptide-L-methionine-(S)-S-oxide + thioredoxin | cytosol | 1.8.4.11 | MSRA | -
thioredoxin phosphorylation | 104 ATP + 208 H2O + thioredoxin -> 104 ADP + 8 alanine + 3 asparagine + 7 aspartate + 5 cysteine + 10 glutamate + 5 glutamine + 5 glycine + 109 H+ + histidine + 4 isoleucine + 6 leucine + 12 lysine + 3 methionine + 9 phenylalanine + 104 Pi + 3 proline + 7 serine + 4 threonine + tryptophan + tyrosine + 11 valine | cytosol | - | - | -
[protein] to [protein]-L-asparagine conversion | [protein] + asparagine -> [protein]-L-asparagine + H2O | cytosol | - | - | -
[protein] to [protein]-L-cysteine conversion | [protein] + cysteine -> [protein]-L-cysteine + H2O | cytosol | - | - | -